Cardiolipin Biosynthesis CL(15:0/15:1(9Z)/16:1(9Z)/20:0) (SMP0010817, PW011675)

Organism: Saccharomyces cerevisiae
Category: Metabolic

Summary
The biosynthesis of cardiolipin (CL) begins in the endoplasmic reticulum. Glycerone phosphate interacts with an NADPH resulting in the release of NADP and glycerol 3-phosphate. Glycerol 3-phosphate reacts with glycerol-3-phosphate O-acyltransferase resulting in the release of 1-acyl-sn-glycerol 3-phosphate (lysophosphatidic acid or LysoPA). The resulting compound reacts with an acyl-CoA via lysophosphatidate acyltransferase, resulting in the release of a phosphatidic acid (PA or 1,2-diacyl-sn-glycerol 3-phosphate). Phosphatidic acid is transported to the mitochondrial outer membrane. Once in, it gets transported into the mitochondrial inner membrane. The phosphatidic acid reacts with cytidine triphosphate through a phosphatidate cytidyltransferase resulting in the release of a CDP-diacylglycerol (CDP-DG). The resulting compound reacts with a glycerol 3-phosphate through a CDP-diacylglycerol-glycerol-3-phosphate 3-phosphatidyltransferase resulting in the release of cytidine monophosphate and phosphatidylglycerophosphate (PGP). PGP reacts with phosphatidylglycerophosphatase GEP4 resulting in the release of phosphatidylglycerol (PG). PG reacts with a CDP-DG through a cardiolipin synthase resulting in the release of CL and cytidine monophosphate. Cardiolipin remodelling begins with the removal of an acyl chain to form 1-monolysocardiolipin (1-MLCL) via the lipase Cld1p. This is followed by the enzyme Taz1p transferring an acyl chain from a phospholipid (e.g. phosphatidylcholine) to reform cardiolipin.

Reactions
1. Hydrogen Ion + Glycerone phosphate + NADPH => NADP + Glycerol 3-phosphate
2. (2E)-Hexadecenoyl-CoA + Glycerol 3-phosphate => Coenzyme A + 1-palmitoylglycerol 3-phosphate; catalyst: Glycerol-3-phosphate O-acyltransferase (GPT2, SCT1)
3. Palmityl-CoA + 1-palmitoylglycerol 3-phosphate => Coenzyme A + PA(15:0/15:1(9Z)); catalyst: oleoyl-CoA: lysophosphatidate acyltransferase (LOA1, ALE1, TGL4, SLC1, TGL5)
4. Transport: PA(15:0/15:1(9Z)) [Mitochondrial Outer Membrane] => PA(15:0/15:1(9Z)) [Inner Membrane]; transporter: Ups1/Mdm35p heterodimer (UPS1, MDM35)
5. Transport: PA(15:0/15:1(9Z)) [Endoplasmic Reticulum] => PA(15:0/15:1(9Z)) [Mitochondrial Outer Membrane]; transporter: ERMES COMPLEX (MMM1, MDM12, MDM10, MDM34)
6. PA(15:0/15:1(9Z)) + Cytidine triphosphate + Hydrogen Ion => CDP-DG(15:0/15:1(9Z)) + Pyrophosphate; catalyst: Phosphatidate cytidylyltransferase (CDS1, TAM41); EC 2.7.7.41
7. CDP-DG(15:0/15:1(9Z)) + Glycerol 3-phosphate => PGP(15:0/15:1(9Z)) + Cytidine monophosphate + Hydrogen Ion; catalyst: CDP-diacylglycerol--glycerol-3-phosphate 3-phosphatidyltransferase (PGS1); EC 2.7.8.5
8. PGP(15:0/15:1(9Z)) + Water => PG(15:0/15:1(9Z)) + Phosphate; catalyst: Phosphatidylglycerophosphatase GEP4, mitochondrial (GEP4); EC 3.1.3.27
9. PG(15:0/15:1(9Z)) + CDP-DG(16:1(9Z)/20:0) => Cytidine monophosphate + Hydrogen Ion + CL(15:0/15:1(9Z)/16:1(9Z)/20:0); catalyst: Cardiolipin synthase (CMP-forming) (CRD1); EC 2.7.8.41
10. CL(15:0/15:1(9Z)/16:1(9Z)/20:0) => CL(15:0/15:1(9Z)/16:1(9Z)/20:0) (the change is not specified)
11. CL(15:0/15:1(9Z)/16:1(9Z)/20:0) => 1-MLCL(0:0/15:0/15:1(9Z)/16:1(9Z)); catalyst: lipase Cldp1 (CENPK1137D_3078)
12. 1-MLCL(0:0/15:0/15:1(9Z)/16:1(9Z)) => 2-MLCL(15:0/15:1(9Z)/16:1(9Z)/0:0)
13. 2-MLCL(15:0/15:1(9Z)/16:1(9Z)/0:0) => 2-MLCL(15:0/15:1(9Z)/16:1(9Z)/0:0) (the change is not specified)
14. 2-MLCL(15:0/15:1(9Z)/16:1(9Z)/0:0) => CL(15:0/15:1(9Z)/16:1(9Z)/20:0); catalyst: transacylase Taz1p (CENPK1137D_1833)

Proteins
Glycerol-3-phosphate O-acyltransferase 2 (GPT2, P36148); Glycerol-3-phosphate O-acyltransferase 1 (SCT1, P32784); acyl-CoA:lyso-phospholipid acyltransferase (ALE1, Q08548); Probable 1-acyl-sn-glycerol-3-phosphate acyltransferase (SLC1, P33333); Lipase 4 (TGL4, P36165); Lysophosphatidic acid:oleoyl-CoA acyltransferase 1 (LOA1, Q06508); Lipase 5 (TGL5, Q12043); CDP-diacylglycerol--glycerol-3-phosphate 3-phosphatidyltransferase (PGS1, P25578); Phosphatidate cytidylyltransferase, mitochondrial (TAM41, P53230); Phosphatidylglycerophosphatase GEP4, mitochondrial (GEP4, P38812); Protein UPS1, mitochondrial (UPS1, Q05776); Mitochondrial distribution and morphology protein 34 (MDM34, P53083); Phosphatidate cytidylyltransferase (CDS1, P38221); Mitochondrial distribution and morphology protein 35 (MDM35, O60200); Maintenance of mitochondrial morphology protein 1 (MMM1, P41800); Mitochondrial distribution and morphology protein 10 (MDM10, P18409); Mitochondrial distribution and morphology protein 12 (MDM12, Q92328); Cardiolipin synthase (CMP-forming) (CRD1, Q07560); lipase Cldp1 (CENPK1137D_3078, N1P9W4); transacylase Taz1p (CENPK1137D_1833, N1NWI7)

Metabolites
(2E)-Hexadecenoyl-CoA; 1-MLCL(0:0/15:0/15:1(9Z)/16:1(9Z)); 1-palmitoylglycerol 3-phosphate; 2-MLCL(15:0/15:1(9Z)/16:1(9Z)/0:0); CDP-DG(15:0/15:1(9Z)); CDP-DG(16:1(9Z)/20:0); CL(15:0/15:1(9Z)/16:1(9Z)/20:0); Coenzyme A; Cytidine monophosphate; Cytidine triphosphate; Glycerol 3-phosphate; Glycerone phosphate; Hydrogen Ion; NADP; NADPH; PA(15:0/15:1(9Z)); PG(15:0/15:1(9Z)); PGP(15:0/15:1(9Z)); Palmityl-CoA; Phosphate; Pyrophosphate; Water